One subsystem of AGORA2 Staphylococcus aureus subsp aureus 21342, a genome-scale metabolic model of Staphylococcus aureus subsp aureus 21342, version 2.01: 11 reactions and 11 genes.

1. 3-deoxy-D-arabino-heptulosonate 7-phosphate synthetase, EC 4.1.2.15
   D-Erythrose 4-phosphate + H2O + Phosphoenolpyruvate → 2-Dehydro-3-deoxy-D-arabino-heptonate 7-phosphate + phosphate  (cytosol)
   Genes: unknown genes and SA21342_RS04255

2. 3-dehydroquinate synthase, EC 4.2.3.4
   2-Dehydro-3-deoxy-D-arabino-heptonate 7-phosphate → 3-Dehydroquinate + phosphate  (cytosol)
   Genes: SA21342_RS07665

3. 3-dehydroquinate dehydratase, irreversible, EC 4.2.1.10
   3-Dehydroquinate → 3-Dehydroshikimate + H2O  (cytosol)
   Genes: SA21342_RS08275

4. shikimate dehydrogenase, EC 1.1.1.25
   3-Dehydroshikimate + H+ + NADPH ⇌ NADP+ + Shikimate  (cytosol)
   Genes: SA21342_RS14125

5. shikimate kinase, EC 2.7.1.71
   ATP + Shikimate → ADP + H+ + Shikimate 5-phosphate  (cytosol)
   Genes: 904772.3.1916_1.peg

6. 3-phosphoshikimate 1-carboxyvinyltransferase, EC 2.5.1.19
   Phosphoenolpyruvate + Shikimate 5-phosphate ⇌ 5-O-(1-Carboxyvinyl)-3-phosphoshikimate + phosphate  (cytosol)
   Genes: 904772.3.789_6.peg

7. chorismate synthase, EC 4.2.3.5
   5-O-(1-Carboxyvinyl)-3-phosphoshikimate → chorismate + phosphate  (cytosol)
   Genes: 904772.3.791.peg

8. chorismate mutase, EC 5.4.99.5
   chorismate → Prephenate  (cytosol)
   Genes: 904772.3.143_10.peg

9. L-arogenate:2-oxoglutarate aminotransferase, EC 2.6.1.57
   L-Arogenate + Oxaloacetate ⇌ L-aspartate + Prephenate  (cytosol)
   Genes: 904772.3.344_21.peg or 904772.3.653_17.peg

10. prephenate dehydratase, EC 4.2.1.51
   H+ + Prephenate → CO2 + H2O + keto-phenylpyruvate  (cytosol)
   Genes: 904772.3.1644_13.peg

11. Phenylalanine Transaminase, EC 2.6.1.1, 2.6.1.42, 2.6.1.5, 2.6.1.57, 2.6.1.58, 2.6.1.9
   2-Oxoglutarate + L-phenylalanine ⇌ L-glutamate + keto-phenylpyruvate  (cytosol)
   Genes: 904772.3.344_21.peg or 904772.3.653_17.peg

Subsystem: Phenylalanine metabolism